Reactions with no subsystem in Komagataella phaffii GS115 (part 32 of 128)
Subsystem of pcSecPichia (edkerk/pcSecYeastSpecies), a genome-scale metabolic model of Komagataella phaffii GS115. It holds 18061 reactions and 849 genes.

5456. PAS chr2-1 0580 M8 GLNG Golgi N linked glycosylation II sec MPOLI complex (PAS_chr2-1_0580_GLNG_Golgi_N_linked_glycosylation_II_sec_MPOLI_complex)
   3.6 GDP-D-mannose + PAS_chr2-1_0580_M8_GNG_G1 → 3.6 GDP + PAS_chr2-1_0580_M8_GNG_G2  (Golgi)

5457. PAS chr2-1 0580 M8 GLNG Golgi N linked glycosylation III sec MPoLII complex (PAS_chr2-1_0580_GLNG_Golgi_N_linked_glycosylation_III_sec_MPoLII_complex)
   12 GDP-D-mannose + PAS_chr2-1_0580_M8_GNG_G2 → 12 GDP + PAS_chr2-1_0580_M8_GNG_G3  (Golgi)

5458. PAS chr2-1 0580 M8 GLNG Golgi N linked glycosylation II sec Mnn2pA complex (PAS_chr2-1_0580_GLNG_Golgi_N_linked_glycosylation_II_sec_Mnn2pA_complex)
   0.4 GDP-D-mannose + PAS_chr2-1_0580_M8_GNG_G3 → 0.4 GDP + PAS_chr2-1_0580_M8_GNG_G4  (Golgi)

5459. PAS_chr2-1_0580_M8_GNG_G4 Mature (PAS_chr2-1_0580_Mature)
   PAS_chr2-1_0580_M8_GNG_G4 → PAS_chr2-1_0580_M8_GNG_G4_mature  (Golgi)

5460. PAS chr2-1 0580 M8 GLNG Golgi N linked glycosylation II sec Mnn2pB complex (PAS_chr2-1_0580_GLNG_Golgi_N_linked_glycosylation_II_sec_Mnn2pB_complex)
   0.4 GDP-D-mannose + PAS_chr2-1_0580_M8_GNG_G3 → 0.4 GDP + PAS_chr2-1_0580_M8_GNG_G4  (Golgi)

5461. PAS chr2-1 0580 M8 GLNG Golgi N linked glycosylation II sec Mnn2pC complex (PAS_chr2-1_0580_GLNG_Golgi_N_linked_glycosylation_II_sec_Mnn2pC_complex)
   0.4 GDP-D-mannose + PAS_chr2-1_0580_M8_GNG_G3 → 0.4 GDP + PAS_chr2-1_0580_M8_GNG_G4  (Golgi)

5462. PAS_chr2-1_0580_M8_GNG_G4_mature_GLER3_final demand (PAS_chr2-1_0580_GLER3_Final_demand)
   PAS_chr2-1_0580_mature → PAS_chr2-1_0580_folding  (endoplasmic reticulum)

5463. PAS_chr2-1_0649 folding into vm (PAS_chr2-1_0649_folding_vm)
   PAS_chr2-1_0649_peptide → PAS_chr2-1_0649_folding  (vacuolar membrane)

5464. PAS_chr2-1_0649 Misfolding (PAS_chr2-1_0649_misfold_vm)
   PAS_chr2-1_0649_folding → PAS_chr2-1_0649_misfolding  (vacuolar membrane)

5465. PAS_chr2-1_0649 Misfolding (PAS_chr2-1_0649_degradation_misfolding_vm)
   PAS_chr2-1_0649_misfolding → PAS_chr2-1_0649_subunit  (vacuolar membrane)

5466. PAS_chr2-1_0659_degradation_misfolding_c
   PAS_chr2-1_0659_misfolding → PAS_chr2-1_0659_subunit  (cytoplasm)

5467. r_PAS_chr2-1_0659_subunit_degradation
   747 H2O + 747 ATP + PAS_chr2-1_0659_subunit → 747 H+ + 747 Phosphate + 6 L-Glutamine + 27 L-Glutamate + 747 ADP + 11 L-Methionine + 44 L-Serine + 49 L-Alanine + 13 L-Aspartate + 48 Glycine + 21 L-Asparagine + 22 L-Arginine + 13 L-Tryptophan + 42 L-Phenylalanine + 23 L-Lysine + 30 L-Tyrosine + 35 L-Threonine + 9 L-Cysteine + 54 L-Leucine + 8 L-Histidine + 38 L-Valine + 22 L-Proline + 61 L-Isoleucine  (cytoplasm)

5468. PAS chr2-1 0659 M8 GLNG Golgi N linked glycosylation I sec Och1p complex (PAS_chr2-1_0659_GLNG_Golgi_N_linked_glycosylation_I_sec_Och1p_complex)
   GDP-D-mannose + PAS_chr2-1_0659_M8 → GDP + PAS_chr2-1_0659_M8_GNG_G1  (Golgi)

5469. PAS chr2-1 0659 M8 GLNG Golgi N linked glycosylation II sec MPOLI complex (PAS_chr2-1_0659_GLNG_Golgi_N_linked_glycosylation_II_sec_MPOLI_complex)
   1.8 GDP-D-mannose + PAS_chr2-1_0659_M8_GNG_G1 → 1.8 GDP + PAS_chr2-1_0659_M8_GNG_G2  (Golgi)

5470. PAS chr2-1 0659 M8 GLNG Golgi N linked glycosylation III sec MPoLII complex (PAS_chr2-1_0659_GLNG_Golgi_N_linked_glycosylation_III_sec_MPoLII_complex)
   6 GDP-D-mannose + PAS_chr2-1_0659_M8_GNG_G2 → 6 GDP + PAS_chr2-1_0659_M8_GNG_G3  (Golgi)

5471. PAS chr2-1 0659 M8 GLNG Golgi N linked glycosylation II sec Mnn2pA complex (PAS_chr2-1_0659_GLNG_Golgi_N_linked_glycosylation_II_sec_Mnn2pA_complex)
   0.2 GDP-D-mannose + PAS_chr2-1_0659_M8_GNG_G3 → 0.2 GDP + PAS_chr2-1_0659_M8_GNG_G4  (Golgi)

5472. PAS_chr2-1_0659_M8_GNG_G4 Mature (PAS_chr2-1_0659_Mature)
   PAS_chr2-1_0659_M8_GNG_G4 → PAS_chr2-1_0659_M8_GNG_G4_mature  (Golgi)

5473. PAS chr2-1 0659 M8 GLNG Golgi N linked glycosylation II sec Mnn2pB complex (PAS_chr2-1_0659_GLNG_Golgi_N_linked_glycosylation_II_sec_Mnn2pB_complex)
   0.2 GDP-D-mannose + PAS_chr2-1_0659_M8_GNG_G3 → 0.2 GDP + PAS_chr2-1_0659_M8_GNG_G4  (Golgi)

5474. PAS chr2-1 0659 M8 GLNG Golgi N linked glycosylation II sec Mnn2pC complex (PAS_chr2-1_0659_GLNG_Golgi_N_linked_glycosylation_II_sec_Mnn2pC_complex)
   0.2 GDP-D-mannose + PAS_chr2-1_0659_M8_GNG_G3 → 0.2 GDP + PAS_chr2-1_0659_M8_GNG_G4  (Golgi)

5475. PAS chr2-1 0661 ERAD misfold sec Kar2p complex (PAS_chr2-1_0661_misfold_ERAD_sec_Kar2p_complex)
   47 ATP + 47 H2O + PAS_chr2-1_0661 → 47 ADP + 47 Phosphate + 47 H+ + PAS_chr2-1_0661_misf  (endoplasmic reticulum)

5476. PAS_chr2-1_0661_ERAD2B
   PAS_chr2-1_0661_misf → PAS_chr2-1_0661_misf_G1  (endoplasmic reticulum)

5477. PAS_chr2-1_0661_ER no real function3 (PAS_chr2-1_0661_ERAD3B)
   PAS_chr2-1_0661_misf_G1 → PAS_chr2-1_0661_misf_G2  (endoplasmic reticulum)

5478. PAS_chr2-1_0661_ER no real function4 (PAS_chr2-1_0661_ERAD4B)
   PAS_chr2-1_0661_misf_G2 → PAS_chr2-1_0661_misf_G3  (endoplasmic reticulum)

5479. PAS chr2-1 0661 GPImisfoldII (PAS_chr2-1_0661_ERAD5B)
   PAS_chr2-1_0661_misf_G3 → PAS_chr2-1_0661_misf_G4  (endoplasmic reticulum)

5480. PAS chr2-1 0661 sec Ubc6p Ubc7p Hrd1p Hrd3p Der1p complex (PAS_chr2-1_0661_ERADM_sec_Ubc6p_Ubc7p_Hrd1p_Hrd3p_Der1p_complex)
   PAS_chr2-1_0661_misf_G4 → PAS_chr2-1_0661_misf_G5  (endoplasmic reticulum)

5481. PAS_chr2-1_0661_ERADM2_sec_Ubc6p_Ubc7p_Doa10p_complex
   PAS_chr2-1_0661_misf_G4 → PAS_chr2-1_0661_misf_G5  (endoplasmic reticulum)

5482. PAS_chr2-1_0661_cycle_accumulation
   PAS_chr2-1_0661_misf → PAS_chr2-1_0661_misf2  (endoplasmic reticulum)

5483. PAS chr2-1 0661 cycle accumulation sec acc kar2p complex (PAS_chr2-1_0661_cycle_accumulation_sec_acc_Kar2p_complex)
   470 ATP + 470 H2O + PAS_chr2-1_0661_misf2 → 470 ADP + 470 Phosphate + 470 H+ + PAS_chr2-1_0661_misfolding_acc  (endoplasmic reticulum)

5484. PAS chr2-1 0661 ERAD sec Dsk2p Rad23p Uba1p complex (PAS_chr2-1_0661_ERAD7C_sec_Dsk2p_Rad23p_Uba1p_complex)
   PAS_chr2-1_0661_misf_G6 → PAS_chr2-1_0661_misfolding  (cytoplasm)

5485. PAS_chr2-1_0661_degradation_misfolding_c
   PAS_chr2-1_0661_misfolding → PAS_chr2-1_0661_subunit  (cytoplasm)

5486. r_PAS_chr2-1_0661_subunit_degradation
   2441 H2O + 2441 ATP + PAS_chr2-1_0661_subunit → 2441 H+ + 2441 Phosphate + 78 L-Glutamine + 98 L-Glutamate + 2441 ADP + 52 L-Methionine + 120 L-Serine + 142 L-Alanine + 87 L-Aspartate + 119 Glycine + 86 L-Asparagine + 114 L-Arginine + 40 L-Tryptophan + 116 L-Phenylalanine + 72 L-Lysine + 100 L-Tyrosine + 94 L-Threonine + 29 L-Cysteine + 179 L-Leucine + 41 L-Histidine + 107 L-Valine + 84 L-Proline + 121 L-Isoleucine  (cytoplasm)

5487. PAS_chr2-1_0661_COPII_TransM_ERGL1B_sec_Sec12p_Sar1p_Sec23p_Sec24p_Bet1p_Bos1p_complex Pre budding complex forming for soluble proteins (PAS_chr2-1_0661_COPII_TransM_ERGL1B_sec_Sec12p_Sar1p_Sec23p_Sec24p_Bet1p_Bos1p_complex)
   H2O + GTP + PAS_chr2-1_0661 → Phosphate + H+ + GDP + PAS_chr2-1_0661_COP_coated  (endoplasmic reticulum)

5488. PAS_chr2-1_0661_COPII_TransM_ERGL1B_sec_Sec12p_Sar1p_Shl23p_Lst1p_Bet1p_Bos1p_complex Pre budding complex forming for soluble proteins (PAS_chr2-1_0661_COPII_TransM_ERGL1B_sec_Sec12p_Sar1p_Shl23p_Lst1p_Bet1p_Bos1p_complex)
   H2O + GTP + PAS_chr2-1_0661 → Phosphate + H+ + GDP + PAS_chr2-1_0661_COP_coated  (endoplasmic reticulum)

5489. PAS_chr2-1_0661 Mature (PAS_chr2-1_0661_Mature)
   PAS_chr2-1_0661 → PAS_chr2-1_0661_mature  (Golgi)

5490. PAS_chr2-1_0668 folding into vm (PAS_chr2-1_0668_folding_vm)
   PAS_chr2-1_0668_peptide → PAS_chr2-1_0668_folding  (vacuolar membrane)

5491. PAS_chr2-1_0668 Misfolding (PAS_chr2-1_0668_misfold_vm)
   PAS_chr2-1_0668_folding → PAS_chr2-1_0668_misfolding  (vacuolar membrane)

5492. PAS_chr2-1_0668 Misfolding (PAS_chr2-1_0668_degradation_misfolding_vm)
   PAS_chr2-1_0668_misfolding → PAS_chr2-1_0668_subunit  (vacuolar membrane)

5493. PAS_chr2-1_0673 folding into m (PAS_chr2-1_0673_folding_m)
   PAS_chr2-1_0673_peptide → PAS_chr2-1_0673_folding  (mitochondrion)

5494. PAS_chr2-1_0673 Misfolding (PAS_chr2-1_0673_misfold_m)
   PAS_chr2-1_0673_folding → PAS_chr2-1_0673_misfolding  (mitochondrion)

5495. PAS_chr2-1_0673 Misfolding (PAS_chr2-1_0673_degradation_misfolding_m)
   PAS_chr2-1_0673_misfolding → PAS_chr2-1_0673_subunit  (mitochondrion)

5496. PAS_chr2-1_0687_degradation_misfolding_c
   PAS_chr2-1_0687_misfolding → PAS_chr2-1_0687_subunit  (cytoplasm)

5497. r_PAS_chr2-1_0687_subunit_degradation
   178 H2O + 178 ATP + PAS_chr2-1_0687_subunit → 178 H+ + 178 Phosphate + 2 L-Glutamine + 3 L-Glutamate + 178 ADP + 6 L-Methionine + 10 L-Serine + 13 L-Alanine + 3 L-Aspartate + 22 Glycine + 3 L-Asparagine + 2 L-Arginine + 7 L-Phenylalanine + 4 L-Lysine + 4 L-Tyrosine + 3 L-Threonine + 3 L-Cysteine + 18 L-Leucine + 2 L-Histidine + 13 L-Valine + 4 L-Proline + 16 L-Isoleucine  (cytoplasm)

5498. PAS chr2-1 0687 M8 GLNG Golgi N linked glycosylation I sec Och1p complex (PAS_chr2-1_0687_GLNG_Golgi_N_linked_glycosylation_I_sec_Och1p_complex)
   GDP-D-mannose + PAS_chr2-1_0687_M8 → GDP + PAS_chr2-1_0687_M8_GNG_G1  (Golgi)

5499. PAS chr2-1 0687 M8 GLNG Golgi N linked glycosylation II sec MPOLI complex (PAS_chr2-1_0687_GLNG_Golgi_N_linked_glycosylation_II_sec_MPOLI_complex)
   1.8 GDP-D-mannose + PAS_chr2-1_0687_M8_GNG_G1 → 1.8 GDP + PAS_chr2-1_0687_M8_GNG_G2  (Golgi)

5500. PAS chr2-1 0687 M8 GLNG Golgi N linked glycosylation III sec MPoLII complex (PAS_chr2-1_0687_GLNG_Golgi_N_linked_glycosylation_III_sec_MPoLII_complex)
   6 GDP-D-mannose + PAS_chr2-1_0687_M8_GNG_G2 → 6 GDP + PAS_chr2-1_0687_M8_GNG_G3  (Golgi)

5501. PAS chr2-1 0687 M8 GLNG Golgi N linked glycosylation II sec Mnn2pA complex (PAS_chr2-1_0687_GLNG_Golgi_N_linked_glycosylation_II_sec_Mnn2pA_complex)
   0.2 GDP-D-mannose + PAS_chr2-1_0687_M8_GNG_G3 → 0.2 GDP + PAS_chr2-1_0687_M8_GNG_G4  (Golgi)

5502. PAS_chr2-1_0687_M8_GNG_G4 Mature (PAS_chr2-1_0687_Mature)
   PAS_chr2-1_0687_M8_GNG_G4 → PAS_chr2-1_0687_M8_GNG_G4_mature  (Golgi)

5503. PAS chr2-1 0687 M8 GLNG Golgi N linked glycosylation II sec Mnn2pB complex (PAS_chr2-1_0687_GLNG_Golgi_N_linked_glycosylation_II_sec_Mnn2pB_complex)
   0.2 GDP-D-mannose + PAS_chr2-1_0687_M8_GNG_G3 → 0.2 GDP + PAS_chr2-1_0687_M8_GNG_G4  (Golgi)

5504. PAS chr2-1 0687 M8 GLNG Golgi N linked glycosylation II sec Mnn2pC complex (PAS_chr2-1_0687_GLNG_Golgi_N_linked_glycosylation_II_sec_Mnn2pC_complex)
   0.2 GDP-D-mannose + PAS_chr2-1_0687_M8_GNG_G3 → 0.2 GDP + PAS_chr2-1_0687_M8_GNG_G4  (Golgi)

5505. PAS_chr2-1_0692_degradation_misfolding_c
   PAS_chr2-1_0692_misfolding → PAS_chr2-1_0692_subunit  (cytoplasm)

5506. r_PAS_chr2-1_0692_subunit_degradation
   392 H2O + 392 ATP + PAS_chr2-1_0692_subunit → 392 H+ + 392 Phosphate + 16 L-Glutamine + 5 L-Glutamate + 392 ADP + 9 L-Methionine + 37 L-Serine + 18 L-Alanine + 7 L-Aspartate + 18 Glycine + 9 L-Asparagine + 7 L-Arginine + 2 L-Tryptophan + 19 L-Phenylalanine + 18 L-Lysine + 12 L-Tyrosine + 12 L-Threonine + 5 L-Cysteine + 45 L-Leucine + 2 L-Histidine + 23 L-Valine + 12 L-Proline + 27 L-Isoleucine  (cytoplasm)

5507. PAS chr2-1 0692 M8 GLNG Golgi N linked glycosylation I sec Och1p complex (PAS_chr2-1_0692_GLNG_Golgi_N_linked_glycosylation_I_sec_Och1p_complex)
   GDP-D-mannose + PAS_chr2-1_0692_M8 → GDP + PAS_chr2-1_0692_M8_GNG_G1  (Golgi)

5508. PAS chr2-1 0692 M8 GLNG Golgi N linked glycosylation II sec MPOLI complex (PAS_chr2-1_0692_GLNG_Golgi_N_linked_glycosylation_II_sec_MPOLI_complex)
   1.8 GDP-D-mannose + PAS_chr2-1_0692_M8_GNG_G1 → 1.8 GDP + PAS_chr2-1_0692_M8_GNG_G2  (Golgi)

5509. PAS chr2-1 0692 M8 GLNG Golgi N linked glycosylation III sec MPoLII complex (PAS_chr2-1_0692_GLNG_Golgi_N_linked_glycosylation_III_sec_MPoLII_complex)
   6 GDP-D-mannose + PAS_chr2-1_0692_M8_GNG_G2 → 6 GDP + PAS_chr2-1_0692_M8_GNG_G3  (Golgi)

5510. PAS chr2-1 0692 M8 GLNG Golgi N linked glycosylation II sec Mnn2pA complex (PAS_chr2-1_0692_GLNG_Golgi_N_linked_glycosylation_II_sec_Mnn2pA_complex)
   0.2 GDP-D-mannose + PAS_chr2-1_0692_M8_GNG_G3 → 0.2 GDP + PAS_chr2-1_0692_M8_GNG_G4  (Golgi)

5511. PAS_chr2-1_0692_M8_GNG_G4 Mature (PAS_chr2-1_0692_Mature)
   PAS_chr2-1_0692_M8_GNG_G4 → PAS_chr2-1_0692_M8_GNG_G4_mature  (Golgi)

5512. PAS chr2-1 0692 M8 GLNG Golgi N linked glycosylation II sec Mnn2pB complex (PAS_chr2-1_0692_GLNG_Golgi_N_linked_glycosylation_II_sec_Mnn2pB_complex)
   0.2 GDP-D-mannose + PAS_chr2-1_0692_M8_GNG_G3 → 0.2 GDP + PAS_chr2-1_0692_M8_GNG_G4  (Golgi)

5513. PAS chr2-1 0692 M8 GLNG Golgi N linked glycosylation II sec Mnn2pC complex (PAS_chr2-1_0692_GLNG_Golgi_N_linked_glycosylation_II_sec_Mnn2pC_complex)
   0.2 GDP-D-mannose + PAS_chr2-1_0692_M8_GNG_G3 → 0.2 GDP + PAS_chr2-1_0692_M8_GNG_G4  (Golgi)

5514. PAS_chr2-1_0694 folding into n (PAS_chr2-1_0694_folding_n)
   PAS_chr2-1_0694_peptide → PAS_chr2-1_0694_folding  (nucleus)

5515. PAS_chr2-1_0694 Misfolding (PAS_chr2-1_0694_misfold_n)
   PAS_chr2-1_0694_folding → PAS_chr2-1_0694_misfolding  (nucleus)

5516. PAS_chr2-1_0694 Misfolding (PAS_chr2-1_0694_degradation_misfolding_n)
   PAS_chr2-1_0694_misfolding → PAS_chr2-1_0694_subunit  (nucleus)

5517. Mach_Ribosome_Assembly_Factors_complex_formation
   PAS_chr1-4_0519_folding [cytoplasm] + PAS_chr2-1_0710_folding [cytoplasm] + PAS_chr4_0419_folding [nucleus] + PAS_chr3_0230_folding [cytoplasm] + PAS_chr2-2_0149_folding [nucleus] + PAS_chr1-4_0015_folding [cytoplasm] + PAS_chr2-1_0868_folding [nucleus] + PAS_chr4_0269_folding [nucleus] + PAS_chr2-1_0694_folding [nucleus] + PAS_chr4_0552_folding [cytoplasm] + PAS_chr1-1_0443_folding [nucleus] + PAS_chr4_0701_folding [nucleus] + PAS_chr1-1_0349_folding [nucleus] + PAS_chr1-1_0331_folding [nucleus] + PAS_chr2-1_0267_folding [cytoplasm] + PAS_chr3_1041_folding [nucleus] + PAS_chr2-1_0655_folding [nucleus] + PAS_chr2-2_0130_folding [nucleus] + PAS_chr1-1_0292_folding [nucleus] + PAS_chr2-2_0242_folding [nucleus] + PAS_chr2-1_0378_folding [nucleus] + PAS_chr2-1_0680_folding [nucleus] + PAS_chr3_0549_folding [cytoplasm] + PAS_chr2-2_0196_folding [nucleus] + PAS_chr3_0672_folding [cytoplasm] + PAS_chr1-4_0642_folding [nucleus] + PAS_chr3_1176_folding [cytoplasm] + PAS_chr2-2_0106_folding [cytoplasm] + PAS_chr4_0808_folding [cytoplasm] + PAS_chr4_0512_folding [nucleus] + PAS_chr3_0573_folding [nucleus] + PAS_chr1-3_0112_folding [nucleus] + PAS_chr1-4_0461_folding [cytoplasm] + PAS_chr1-1_0199_folding [cytoplasm] + PAS_chr3_0131_folding [nucleus] + PAS_chr3_0110_folding [nucleus] + PAS_chr2-1_0781_folding [nucleus] + PAS_chr4_0402_folding [cytoplasm] + PAS_chr1-4_0592_folding [nucleus] + PAS_chr3_0818_folding [nucleus] + AT250_GQ_6803631_folding [cytoplasm] + PAS_chr4_0831_folding [nucleus] + PAS_chr1-1_0065_folding [nucleus] + PAS_chr4_0185_folding [nucleus] + PAS_chr3_0785_folding [nucleus] + PAS_chr1-3_0228_folding [nucleus] + PAS_chr4_0742_folding [nucleus] + PAS_chr4_0231_folding [nucleus] + PAS_chr2-1_0863_folding [nucleus] + PAS_chr2-2_0045_folding [nucleus] + PAS_chr2-1_0861_folding [nucleus] + PAS_chr3_0240_folding [nucleus] + PAS_chr4_0872_folding [nucleus] + PAS_chr2-1_0606_folding [nucleus] + PAS_chr1-1_0335_folding [nucleus] + PAS_chr1-4_0403_folding [nucleus] + PAS_chr3_0782_folding [nucleus] + PAS_chr1-1_0004_folding [nucleus] + PAS_chr2-1_0592_folding [nucleus] + PAS_chr4_0667_folding [nucleus] + PAS_chr1-4_0640_folding [nucleus] + PAS_chr3_0344_folding [nucleus] + PAS_chr3_0065_folding [nucleus] + PAS_chr1-1_0061_folding [nucleus] + PAS_chr1-1_0046_folding [nucleus] + PAS_chr1-4_0521_folding [cytoplasm] + PAS_chr1-4_0539_folding [nucleus] + PAS_chr3_0268_folding [nucleus] + PAS_chr3_0683_folding [nucleus] + PAS_chr2-2_0247_folding [cytoplasm] + PAS_chr1-4_0262_folding [cytoplasm] + PAS_chr4_0750_folding [nucleus] + PAS_chr1-3_0123_folding [nucleus] + PAS_chr4_0278_folding [nucleus] + PAS_chr2-1_0222_folding [cytoplasm] + PAS_chr1-1_0179_folding [nucleus] + PAS_chr4_0717_folding [nucleus] + PAS_chr3_0207_folding [nucleus] + PAS_chr3_0757_folding [nucleus] + PAS_chr4_0661_folding [nucleus] + PAS_chr4_0728_folding [nucleus] + PAS_chr1-1_0031_folding [cytoplasm] + PAS_chr4_0464_folding [nucleus] + PAS_chr1-4_0276_folding [nucleus] + PAS_chr2-1_0234_folding [nucleus] + PAS_chr1-1_0058_folding [nucleus] + PAS_chr2-2_0129_folding [nucleus] + PAS_c121_0005_folding [nucleus] + PAS_chr1-1_0291_folding [nucleus] + PAS_chr4_0258_folding [nucleus] + PAS_chr4_0803_folding [nucleus] + PAS_chr2-1_0380_folding [cytoplasm] + PAS_chr4_0082_folding [cytoplasm] + PAS_chr1-3_0193_folding [cytoplasm] + PAS_chr1-1_0364_folding [cytoplasm] + PAS_chr1-4_0285_folding [nucleus] + PAS_chr1-1_0446_folding [cytoplasm] + PAS_chr2-1_0245_folding [nucleus] + PAS_chr2-2_0099_folding [nucleus] + PAS_chr4_0528_folding [cytoplasm] + PAS_chr4_0030_folding [nucleus] + PAS_chr3_0991_folding [nucleus] + PAS_chr1-3_0272_folding [nucleus] + PAS_chr1-1_0414_folding [nucleus] + PAS_chr1-4_0356_folding [nucleus] + PAS_chr3_0094_folding [nucleus] + PAS_chr1-1_0022_folding [nucleus] + PAS_chr2-1_0105_folding [cytoplasm] + PAS_chr3_1103_folding [nucleus] + AT250_GQ_6805098_folding [cytoplasm] + PAS_chr1-3_0056_folding [nucleus] + PAS_chr2-1_0030_folding [nucleus] + PAS_chr1-1_0186_folding [cytoplasm] + PAS_chr2-1_0725_folding [nucleus] + PAS_chr3_0432_folding [cytoplasm] + PAS_chr1-4_0277_folding [nucleus] + PAS_chr4_0716_folding [nucleus] + PAS_chr1-4_0311_folding [nucleus] + PAS_chr1-1_0377_folding [nucleus] + PAS_chr2-1_0709_folding [nucleus] + AT250_GQ_6803480_folding [cytoplasm] + PAS_chr1-3_0151_folding [cytoplasm] + PAS_chr3_0738_folding [nucleus] + PAS_chr3_0684_folding [nucleus] + PAS_chr2-2_0412_folding [cytoplasm] + PAS_chr2-1_0410_folding [cytoplasm] + PAS_chr3_0681_folding [mitochondrion] + PAS_chr2-2_0055_folding [nucleus] + PAS_chr1-1_0187_folding [nucleus] + PAS_chr4_0547_folding [nucleus] + PAS_chr4_0966_folding [nucleus] + PAS_chr1-4_0507_folding [cytoplasm] + PAS_chr2-2_0476_folding [cytoplasm] + PAS_chr1-4_0664_folding [nucleus] + PAS_chr3_0202_folding [cytoplasm] + PAS_chr3_0038_folding [cytoplasm] + PAS_chr2-2_0379_folding [nucleus] + PAS_chr4_0952_folding [nucleus] + PAS_chr4_0201_folding [cytoplasm] + PAS_chr1-3_0110_folding [nucleus] + PAS_chr3_1118_folding [nucleus] + PAS_chr4_0423_folding [nucleus] + PAS_chr1-4_0493_folding [nucleus] + PAS_chr3_0160_folding [nucleus] + PAS_chr3_1036_folding [nucleus] + PAS_chr3_0846_folding [nucleus] + PAS_chr4_0930_folding [nucleus] + PAS_chr1-3_0188_folding [nucleus] + PAS_chr1-1_0088_folding [nucleus] + PAS_chr1-4_0319_folding [nucleus] + PAS_chr3_0212_folding [nucleus] + PAS_chr4_0105_folding [nucleus] + PAS_chr3_0903_folding [nucleus] + PAS_chr4_0394_folding [cytoplasm] + PAS_chr1-4_0211_folding [nucleus] + PAS_chr1-3_0101_folding [cytoplasm] + PAS_chr4_0901_folding [nucleus] → Mach_Ribosome_Assembly_Factors_complex [cytoplasm]

5518. PAS_chr2-1_0695_degradation_misfolding_c
   PAS_chr2-1_0695_misfolding → PAS_chr2-1_0695_subunit  (cytoplasm)

5519. r_PAS_chr2-1_0695_subunit_degradation
   269 H2O + 269 ATP + PAS_chr2-1_0695_subunit → 269 H+ + 269 Phosphate + 5 L-Glutamine + 5 L-Glutamate + 269 ADP + 7 L-Methionine + 13 L-Serine + 19 L-Alanine + 10 L-Aspartate + 10 Glycine + 8 L-Asparagine + 6 L-Arginine + 2 L-Tryptophan + 15 L-Phenylalanine + 12 L-Lysine + 12 L-Tyrosine + 13 L-Threonine + 4 L-Cysteine + 28 L-Leucine + 4 L-Histidine + 18 L-Valine + 5 L-Proline + 12 L-Isoleucine  (cytoplasm)

5520. PAS chr2-1 0695 M8 GLNG Golgi N linked glycosylation I sec Och1p complex (PAS_chr2-1_0695_GLNG_Golgi_N_linked_glycosylation_I_sec_Och1p_complex)
   2 GDP-D-mannose + PAS_chr2-1_0695_M8 → 2 GDP + PAS_chr2-1_0695_M8_GNG_G1  (Golgi)

5521. PAS chr2-1 0695 M8 GLNG Golgi N linked glycosylation II sec MPOLI complex (PAS_chr2-1_0695_GLNG_Golgi_N_linked_glycosylation_II_sec_MPOLI_complex)
   3.6 GDP-D-mannose + PAS_chr2-1_0695_M8_GNG_G1 → 3.6 GDP + PAS_chr2-1_0695_M8_GNG_G2  (Golgi)

5522. PAS chr2-1 0695 M8 GLNG Golgi N linked glycosylation III sec MPoLII complex (PAS_chr2-1_0695_GLNG_Golgi_N_linked_glycosylation_III_sec_MPoLII_complex)
   12 GDP-D-mannose + PAS_chr2-1_0695_M8_GNG_G2 → 12 GDP + PAS_chr2-1_0695_M8_GNG_G3  (Golgi)

5523. PAS chr2-1 0695 M8 GLNG Golgi N linked glycosylation II sec Mnn2pA complex (PAS_chr2-1_0695_GLNG_Golgi_N_linked_glycosylation_II_sec_Mnn2pA_complex)
   0.4 GDP-D-mannose + PAS_chr2-1_0695_M8_GNG_G3 → 0.4 GDP + PAS_chr2-1_0695_M8_GNG_G4  (Golgi)

5524. PAS_chr2-1_0695_M8_GNG_G4 Mature (PAS_chr2-1_0695_Mature)
   PAS_chr2-1_0695_M8_GNG_G4 → PAS_chr2-1_0695_M8_GNG_G4_mature  (Golgi)

5525. PAS chr2-1 0695 M8 GLNG Golgi N linked glycosylation II sec Mnn2pB complex (PAS_chr2-1_0695_GLNG_Golgi_N_linked_glycosylation_II_sec_Mnn2pB_complex)
   0.4 GDP-D-mannose + PAS_chr2-1_0695_M8_GNG_G3 → 0.4 GDP + PAS_chr2-1_0695_M8_GNG_G4  (Golgi)

5526. PAS chr2-1 0695 M8 GLNG Golgi N linked glycosylation II sec Mnn2pC complex (PAS_chr2-1_0695_GLNG_Golgi_N_linked_glycosylation_II_sec_Mnn2pC_complex)
   0.4 GDP-D-mannose + PAS_chr2-1_0695_M8_GNG_G3 → 0.4 GDP + PAS_chr2-1_0695_M8_GNG_G4  (Golgi)

5527. PAS_chr2-1_0697 folding into n (PAS_chr2-1_0697_folding_n)
   PAS_chr2-1_0697_peptide → PAS_chr2-1_0697_folding  (nucleus)

5528. PAS_chr2-1_0697 Misfolding (PAS_chr2-1_0697_misfold_n)
   PAS_chr2-1_0697_folding → PAS_chr2-1_0697_misfolding  (nucleus)

5529. PAS_chr2-1_0697 Misfolding (PAS_chr2-1_0697_degradation_misfolding_n)
   PAS_chr2-1_0697_misfolding → PAS_chr2-1_0697_subunit  (nucleus)

5530. PAS_chr2-1_0698 folding into m (PAS_chr2-1_0698_folding_m)
   PAS_chr2-1_0698_peptide → PAS_chr2-1_0698_folding  (mitochondrion)

5531. PAS_chr2-1_0698 Misfolding (PAS_chr2-1_0698_misfold_m)
   PAS_chr2-1_0698_folding → PAS_chr2-1_0698_misfolding  (mitochondrion)

5532. PAS_chr2-1_0698 Misfolding (PAS_chr2-1_0698_degradation_misfolding_m)
   PAS_chr2-1_0698_misfolding → PAS_chr2-1_0698_subunit  (mitochondrion)

5533. PAS_chr2-1_0716 folding into m (PAS_chr2-1_0716_folding_m)
   PAS_chr2-1_0716_peptide → PAS_chr2-1_0716_folding  (mitochondrion)

5534. PAS_chr2-1_0716 Misfolding (PAS_chr2-1_0716_misfold_m)
   PAS_chr2-1_0716_folding → PAS_chr2-1_0716_misfolding  (mitochondrion)

5535. PAS_chr2-1_0716 Misfolding (PAS_chr2-1_0716_degradation_misfolding_m)
   PAS_chr2-1_0716_misfolding → PAS_chr2-1_0716_subunit  (mitochondrion)

5536. PAS_chr2-1_0727_degradation_misfolding_c
   PAS_chr2-1_0727_misfolding → PAS_chr2-1_0727_subunit  (cytoplasm)

5537. r_PAS_chr2-1_0727_subunit_degradation
   579 H2O + 579 ATP + PAS_chr2-1_0727_subunit → 579 H+ + 579 Phosphate + 6 L-Glutamine + 17 L-Glutamate + 579 ADP + 12 L-Methionine + 34 L-Serine + 24 L-Alanine + 18 L-Aspartate + 29 Glycine + 17 L-Asparagine + 11 L-Arginine + 3 L-Tryptophan + 41 L-Phenylalanine + 20 L-Lysine + 18 L-Tyrosine + 16 L-Threonine + 7 L-Cysteine + 68 L-Leucine + 8 L-Histidine + 32 L-Valine + 24 L-Proline + 42 L-Isoleucine  (cytoplasm)

5538. PAS chr2-1 0727 M8 GLNG Golgi N linked glycosylation I sec Och1p complex (PAS_chr2-1_0727_GLNG_Golgi_N_linked_glycosylation_I_sec_Och1p_complex)
   3 GDP-D-mannose + PAS_chr2-1_0727_M8 → 3 GDP + PAS_chr2-1_0727_M8_GNG_G1  (Golgi)

5539. PAS chr2-1 0727 M8 GLNG Golgi N linked glycosylation II sec MPOLI complex (PAS_chr2-1_0727_GLNG_Golgi_N_linked_glycosylation_II_sec_MPOLI_complex)
   5.4 GDP-D-mannose + PAS_chr2-1_0727_M8_GNG_G1 → 5.4 GDP + PAS_chr2-1_0727_M8_GNG_G2  (Golgi)

5540. PAS chr2-1 0727 M8 GLNG Golgi N linked glycosylation III sec MPoLII complex (PAS_chr2-1_0727_GLNG_Golgi_N_linked_glycosylation_III_sec_MPoLII_complex)
   18 GDP-D-mannose + PAS_chr2-1_0727_M8_GNG_G2 → 18 GDP + PAS_chr2-1_0727_M8_GNG_G3  (Golgi)

5541. PAS chr2-1 0727 M8 GLNG Golgi N linked glycosylation II sec Mnn2pA complex (PAS_chr2-1_0727_GLNG_Golgi_N_linked_glycosylation_II_sec_Mnn2pA_complex)
   0.6 GDP-D-mannose + PAS_chr2-1_0727_M8_GNG_G3 → 0.6 GDP + PAS_chr2-1_0727_M8_GNG_G4  (Golgi)

5542. PAS_chr2-1_0727_M8_GNG_G4 Mature (PAS_chr2-1_0727_Mature)
   PAS_chr2-1_0727_M8_GNG_G4 → PAS_chr2-1_0727_M8_GNG_G4_mature  (Golgi)

5543. PAS chr2-1 0727 M8 GLNG Golgi N linked glycosylation II sec Mnn2pB complex (PAS_chr2-1_0727_GLNG_Golgi_N_linked_glycosylation_II_sec_Mnn2pB_complex)
   0.6 GDP-D-mannose + PAS_chr2-1_0727_M8_GNG_G3 → 0.6 GDP + PAS_chr2-1_0727_M8_GNG_G4  (Golgi)

5544. PAS chr2-1 0727 M8 GLNG Golgi N linked glycosylation II sec Mnn2pC complex (PAS_chr2-1_0727_GLNG_Golgi_N_linked_glycosylation_II_sec_Mnn2pC_complex)
   0.6 GDP-D-mannose + PAS_chr2-1_0727_M8_GNG_G3 → 0.6 GDP + PAS_chr2-1_0727_M8_GNG_G4  (Golgi)

5545. PAS_chr2-1_0739_degradation_misfolding_c
   PAS_chr2-1_0739_misfolding → PAS_chr2-1_0739_subunit  (cytoplasm)

5546. r_PAS_chr2-1_0739_subunit_degradation
   1316 H2O + 1316 ATP + PAS_chr2-1_0739_subunit → 1316 H+ + 1316 Phosphate + 37 L-Glutamine + 64 L-Glutamate + 1316 ADP + 16 L-Methionine + 118 L-Serine + 47 L-Alanine + 62 L-Aspartate + 41 Glycine + 68 L-Asparagine + 45 L-Arginine + 13 L-Tryptophan + 48 L-Phenylalanine + 60 L-Lysine + 34 L-Tyrosine + 50 L-Threonine + 13 L-Cysteine + 96 L-Leucine + 25 L-Histidine + 69 L-Valine + 41 L-Proline + 67 L-Isoleucine  (cytoplasm)

5547. PAS chr2-1 0739 M8 GLNG Golgi N linked glycosylation I sec Och1p complex (PAS_chr2-1_0739_GLNG_Golgi_N_linked_glycosylation_I_sec_Och1p_complex)
   4 GDP-D-mannose + PAS_chr2-1_0739_M8 → 4 GDP + PAS_chr2-1_0739_M8_GNG_G1  (Golgi)

5548. PAS chr2-1 0739 M8 GLNG Golgi N linked glycosylation II sec MPOLI complex (PAS_chr2-1_0739_GLNG_Golgi_N_linked_glycosylation_II_sec_MPOLI_complex)
   7.2 GDP-D-mannose + PAS_chr2-1_0739_M8_GNG_G1 → 7.2 GDP + PAS_chr2-1_0739_M8_GNG_G2  (Golgi)

5549. PAS chr2-1 0739 M8 GLNG Golgi N linked glycosylation III sec MPoLII complex (PAS_chr2-1_0739_GLNG_Golgi_N_linked_glycosylation_III_sec_MPoLII_complex)
   24 GDP-D-mannose + PAS_chr2-1_0739_M8_GNG_G2 → 24 GDP + PAS_chr2-1_0739_M8_GNG_G3  (Golgi)

5550. PAS chr2-1 0739 M8 GLNG Golgi N linked glycosylation II sec Mnn2pA complex (PAS_chr2-1_0739_GLNG_Golgi_N_linked_glycosylation_II_sec_Mnn2pA_complex)
   0.8 GDP-D-mannose + PAS_chr2-1_0739_M8_GNG_G3 → 0.8 GDP + PAS_chr2-1_0739_M8_GNG_G4  (Golgi)

5551. PAS_chr2-1_0739_M8_GNG_G4 Mature (PAS_chr2-1_0739_Mature)
   PAS_chr2-1_0739_M8_GNG_G4 → PAS_chr2-1_0739_M8_GNG_G4_mature  (Golgi)

5552. PAS chr2-1 0739 M8 GLNG Golgi N linked glycosylation II sec Mnn2pB complex (PAS_chr2-1_0739_GLNG_Golgi_N_linked_glycosylation_II_sec_Mnn2pB_complex)
   0.8 GDP-D-mannose + PAS_chr2-1_0739_M8_GNG_G3 → 0.8 GDP + PAS_chr2-1_0739_M8_GNG_G4  (Golgi)

5553. PAS chr2-1 0739 M8 GLNG Golgi N linked glycosylation II sec Mnn2pC complex (PAS_chr2-1_0739_GLNG_Golgi_N_linked_glycosylation_II_sec_Mnn2pC_complex)
   0.8 GDP-D-mannose + PAS_chr2-1_0739_M8_GNG_G3 → 0.8 GDP + PAS_chr2-1_0739_M8_GNG_G4  (Golgi)

5554. PAS_chr2-1_0751_degradation_misfolding_c
   PAS_chr2-1_0751_misfolding → PAS_chr2-1_0751_subunit  (cytoplasm)

5555. r_PAS_chr2-1_0751_subunit_degradation
   55 H2O + 55 ATP + PAS_chr2-1_0751_subunit → 55 H+ + 55 Phosphate + 2 L-Glutamate + 55 ADP + 2 L-Methionine + 2 L-Serine + 5 L-Alanine + 3 L-Aspartate + 3 Glycine + 4 L-Asparagine + 3 L-Arginine + 2 L-Phenylalanine + 3 L-Lysine + 2 L-Tyrosine + L-Threonine + 2 L-Leucine + L-Histidine + L-Valine + 3 L-Proline + 5 L-Isoleucine  (cytoplasm)

5556. PAS chr2-1 0751 M8 GLNG Golgi N linked glycosylation I sec Och1p complex (PAS_chr2-1_0751_GLNG_Golgi_N_linked_glycosylation_I_sec_Och1p_complex)
   GDP-D-mannose + PAS_chr2-1_0751_M8 → GDP + PAS_chr2-1_0751_M8_GNG_G1  (Golgi)

5557. PAS chr2-1 0751 M8 GLNG Golgi N linked glycosylation II sec MPOLI complex (PAS_chr2-1_0751_GLNG_Golgi_N_linked_glycosylation_II_sec_MPOLI_complex)
   1.8 GDP-D-mannose + PAS_chr2-1_0751_M8_GNG_G1 → 1.8 GDP + PAS_chr2-1_0751_M8_GNG_G2  (Golgi)

5558. PAS chr2-1 0751 M8 GLNG Golgi N linked glycosylation III sec MPoLII complex (PAS_chr2-1_0751_GLNG_Golgi_N_linked_glycosylation_III_sec_MPoLII_complex)
   6 GDP-D-mannose + PAS_chr2-1_0751_M8_GNG_G2 → 6 GDP + PAS_chr2-1_0751_M8_GNG_G3  (Golgi)

5559. PAS chr2-1 0751 M8 GLNG Golgi N linked glycosylation II sec Mnn2pA complex (PAS_chr2-1_0751_GLNG_Golgi_N_linked_glycosylation_II_sec_Mnn2pA_complex)
   0.2 GDP-D-mannose + PAS_chr2-1_0751_M8_GNG_G3 → 0.2 GDP + PAS_chr2-1_0751_M8_GNG_G4  (Golgi)

5560. PAS_chr2-1_0751_M8_GNG_G4 Mature (PAS_chr2-1_0751_Mature)
   PAS_chr2-1_0751_M8_GNG_G4 → PAS_chr2-1_0751_M8_GNG_G4_mature  (Golgi)

5561. PAS chr2-1 0751 M8 GLNG Golgi N linked glycosylation II sec Mnn2pB complex (PAS_chr2-1_0751_GLNG_Golgi_N_linked_glycosylation_II_sec_Mnn2pB_complex)
   0.2 GDP-D-mannose + PAS_chr2-1_0751_M8_GNG_G3 → 0.2 GDP + PAS_chr2-1_0751_M8_GNG_G4  (Golgi)

5562. PAS chr2-1 0751 M8 GLNG Golgi N linked glycosylation II sec Mnn2pC complex (PAS_chr2-1_0751_GLNG_Golgi_N_linked_glycosylation_II_sec_Mnn2pC_complex)
   0.2 GDP-D-mannose + PAS_chr2-1_0751_M8_GNG_G3 → 0.2 GDP + PAS_chr2-1_0751_M8_GNG_G4  (Golgi)

5563. PAS_chr2-1_0753_DSB_PDI_BIP_NEFS_complex Formation of folding complex with Kar2ATP and disulfide bond formation (PAS_chr2-1_0753_DSB_sec_BIP_NEFS_complex)
   13.35 ATP + 13.35 H2O + PAS_chr2-1_0753 → 13.35 ADP + 13.35 Phosphate + 13.35 H+ + PAS_chr2-1_0753_Kar2ATPcplx  (endoplasmic reticulum)

5564. PAS_chr2-1_0753_degradation_misfolding_c
   PAS_chr2-1_0753_misfolding → PAS_chr2-1_0753_subunit  (cytoplasm)

5565. r_PAS_chr2-1_0753_subunit_degradation
   666 H2O + 666 ATP + PAS_chr2-1_0753_subunit → 666 H+ + 666 Phosphate + 16 L-Glutamine + 31 L-Glutamate + 666 ADP + 10 L-Methionine + 33 L-Serine + 21 L-Alanine + 33 L-Aspartate + 32 Glycine + 29 L-Asparagine + 23 L-Arginine + 13 L-Tryptophan + 27 L-Phenylalanine + 35 L-Lysine + 27 L-Tyrosine + 34 L-Threonine + 3 L-Cysteine + 46 L-Leucine + 18 L-Histidine + 38 L-Valine + 20 L-Proline + 25 L-Isoleucine  (cytoplasm)

5566. PAS chr2-1 0753 DSB M8 GLNG Golgi N linked glycosylation I sec Och1p complex (PAS_chr2-1_0753_GLNG_Golgi_N_linked_glycosylation_I_sec_Och1p_complex)
   2 GDP-D-mannose + PAS_chr2-1_0753_DSB_M8 → 2 GDP + PAS_chr2-1_0753_DSB_M8_GNG_G1  (Golgi)

5567. PAS chr2-1 0753 DSB M8 GLNG Golgi N linked glycosylation II sec MPOLI complex (PAS_chr2-1_0753_GLNG_Golgi_N_linked_glycosylation_II_sec_MPOLI_complex)
   3.6 GDP-D-mannose + PAS_chr2-1_0753_DSB_M8_GNG_G1 → 3.6 GDP + PAS_chr2-1_0753_DSB_M8_GNG_G2  (Golgi)

5568. PAS chr2-1 0753 DSB M8 GLNG Golgi N linked glycosylation III sec MPoLII complex (PAS_chr2-1_0753_GLNG_Golgi_N_linked_glycosylation_III_sec_MPoLII_complex)
   12 GDP-D-mannose + PAS_chr2-1_0753_DSB_M8_GNG_G2 → 12 GDP + PAS_chr2-1_0753_DSB_M8_GNG_G3  (Golgi)

5569. PAS chr2-1 0753 DSB M8 GLNG Golgi N linked glycosylation II sec Mnn2pA complex (PAS_chr2-1_0753_GLNG_Golgi_N_linked_glycosylation_II_sec_Mnn2pA_complex)
   0.4 GDP-D-mannose + PAS_chr2-1_0753_DSB_M8_GNG_G3 → 0.4 GDP + PAS_chr2-1_0753_DSB_M8_GNG_G4  (Golgi)

5570. PAS_chr2-1_0753_DSB_M8_GNG_G4 Mature (PAS_chr2-1_0753_Mature)
   PAS_chr2-1_0753_DSB_M8_GNG_G4 → PAS_chr2-1_0753_DSB_M8_GNG_G4_mature  (Golgi)

5571. PAS chr2-1 0753 DSB M8 GLNG Golgi N linked glycosylation II sec Mnn2pB complex (PAS_chr2-1_0753_GLNG_Golgi_N_linked_glycosylation_II_sec_Mnn2pB_complex)
   0.4 GDP-D-mannose + PAS_chr2-1_0753_DSB_M8_GNG_G3 → 0.4 GDP + PAS_chr2-1_0753_DSB_M8_GNG_G4  (Golgi)

5572. PAS chr2-1 0753 DSB M8 GLNG Golgi N linked glycosylation II sec Mnn2pC complex (PAS_chr2-1_0753_GLNG_Golgi_N_linked_glycosylation_II_sec_Mnn2pC_complex)
   0.4 GDP-D-mannose + PAS_chr2-1_0753_DSB_M8_GNG_G3 → 0.4 GDP + PAS_chr2-1_0753_DSB_M8_GNG_G4  (Golgi)

5573. PAS_chr2-1_0756 folding into vm (PAS_chr2-1_0756_folding_vm)
   PAS_chr2-1_0756_peptide → PAS_chr2-1_0756_folding  (vacuolar membrane)

5574. PAS_chr2-1_0756 Misfolding (PAS_chr2-1_0756_misfold_vm)
   PAS_chr2-1_0756_folding → PAS_chr2-1_0756_misfolding  (vacuolar membrane)

5575. PAS_chr2-1_0756 Misfolding (PAS_chr2-1_0756_degradation_misfolding_vm)
   PAS_chr2-1_0756_misfolding → PAS_chr2-1_0756_subunit  (vacuolar membrane)

5576. PAS_chr2-1_0759_degradation_misfolding_c
   PAS_chr2-1_0759_misfolding → PAS_chr2-1_0759_subunit  (cytoplasm)

5577. r_PAS_chr2-1_0759_subunit_degradation
   557 H2O + 557 ATP + PAS_chr2-1_0759_subunit → 557 H+ + 557 Phosphate + 18 L-Glutamine + 17 L-Glutamate + 557 ADP + 12 L-Methionine + 34 L-Serine + 20 L-Alanine + 22 L-Aspartate + 17 Glycine + 20 L-Asparagine + 12 L-Arginine + 5 L-Tryptophan + 28 L-Phenylalanine + 31 L-Lysine + 14 L-Tyrosine + 18 L-Threonine + 10 L-Cysteine + 62 L-Leucine + 10 L-Histidine + 29 L-Valine + 19 L-Proline + 32 L-Isoleucine  (cytoplasm)

5578. PAS chr2-1 0759 M8 GLNG Golgi N linked glycosylation I sec Och1p complex (PAS_chr2-1_0759_GLNG_Golgi_N_linked_glycosylation_I_sec_Och1p_complex)
   3 GDP-D-mannose + PAS_chr2-1_0759_M8 → 3 GDP + PAS_chr2-1_0759_M8_GNG_G1  (Golgi)

5579. PAS chr2-1 0759 M8 GLNG Golgi N linked glycosylation II sec MPOLI complex (PAS_chr2-1_0759_GLNG_Golgi_N_linked_glycosylation_II_sec_MPOLI_complex)
   5.4 GDP-D-mannose + PAS_chr2-1_0759_M8_GNG_G1 → 5.4 GDP + PAS_chr2-1_0759_M8_GNG_G2  (Golgi)

5580. PAS chr2-1 0759 M8 GLNG Golgi N linked glycosylation III sec MPoLII complex (PAS_chr2-1_0759_GLNG_Golgi_N_linked_glycosylation_III_sec_MPoLII_complex)
   18 GDP-D-mannose + PAS_chr2-1_0759_M8_GNG_G2 → 18 GDP + PAS_chr2-1_0759_M8_GNG_G3  (Golgi)

5581. PAS chr2-1 0759 M8 GLNG Golgi N linked glycosylation II sec Mnn2pA complex (PAS_chr2-1_0759_GLNG_Golgi_N_linked_glycosylation_II_sec_Mnn2pA_complex)
   0.6 GDP-D-mannose + PAS_chr2-1_0759_M8_GNG_G3 → 0.6 GDP + PAS_chr2-1_0759_M8_GNG_G4  (Golgi)

5582. PAS_chr2-1_0759_M8_GNG_G4 Mature (PAS_chr2-1_0759_Mature)
   PAS_chr2-1_0759_M8_GNG_G4 → PAS_chr2-1_0759_M8_GNG_G4_mature  (Golgi)

5583. PAS chr2-1 0759 M8 GLNG Golgi N linked glycosylation II sec Mnn2pB complex (PAS_chr2-1_0759_GLNG_Golgi_N_linked_glycosylation_II_sec_Mnn2pB_complex)
   0.6 GDP-D-mannose + PAS_chr2-1_0759_M8_GNG_G3 → 0.6 GDP + PAS_chr2-1_0759_M8_GNG_G4  (Golgi)

5584. PAS chr2-1 0759 M8 GLNG Golgi N linked glycosylation II sec Mnn2pC complex (PAS_chr2-1_0759_GLNG_Golgi_N_linked_glycosylation_II_sec_Mnn2pC_complex)
   0.6 GDP-D-mannose + PAS_chr2-1_0759_M8_GNG_G3 → 0.6 GDP + PAS_chr2-1_0759_M8_GNG_G4  (Golgi)

5585. PAS_chr2-1_0760 folding into m (PAS_chr2-1_0760_folding_m)
   PAS_chr2-1_0760_peptide → PAS_chr2-1_0760_folding  (mitochondrion)

5586. PAS_chr2-1_0760 Misfolding (PAS_chr2-1_0760_misfold_m)
   PAS_chr2-1_0760_folding → PAS_chr2-1_0760_misfolding  (mitochondrion)

5587. PAS_chr2-1_0760 Misfolding (PAS_chr2-1_0760_degradation_misfolding_m)
   PAS_chr2-1_0760_misfolding → PAS_chr2-1_0760_subunit  (mitochondrion)

5588. PAS_chr2-1_0763 folding into m (PAS_chr2-1_0763_folding_m)
   PAS_chr2-1_0763_peptide → PAS_chr2-1_0763_folding  (mitochondrion)

5589. PAS_chr2-1_0763 Misfolding (PAS_chr2-1_0763_misfold_m)
   PAS_chr2-1_0763_folding → PAS_chr2-1_0763_misfolding  (mitochondrion)

5590. PAS_chr2-1_0763 Misfolding (PAS_chr2-1_0763_degradation_misfolding_m)
   PAS_chr2-1_0763_misfolding → PAS_chr2-1_0763_subunit  (mitochondrion)

5591. PAS_chr2-1_0776 folding into p (PAS_chr2-1_0776_folding_p)
   PAS_chr2-1_0776_peptide → PAS_chr2-1_0776_folding  (peroxisome)

5592. PAS_chr2-1_0776 Misfolding (PAS_chr2-1_0776_misfold_p)
   PAS_chr2-1_0776_folding → PAS_chr2-1_0776_misfolding  (peroxisome)

5593. PAS_chr2-1_0776 Misfolding (PAS_chr2-1_0776_degradation_misfolding_p)
   PAS_chr2-1_0776_misfolding → PAS_chr2-1_0776_subunit  (peroxisome)

5594. PAS_chr2-1_0778_degradation_misfolding_c
   PAS_chr2-1_0778_misfolding → PAS_chr2-1_0778_subunit  (cytoplasm)

5595. r_PAS_chr2-1_0778_subunit_degradation
   1149 H2O + 1149 ATP + PAS_chr2-1_0778_subunit → 1149 H+ + 1149 Phosphate + 26 L-Glutamine + 56 L-Glutamate + 1149 ADP + 16 L-Methionine + 82 L-Serine + 32 L-Alanine + 60 L-Aspartate + 51 Glycine + 45 L-Asparagine + 39 L-Arginine + 20 L-Tryptophan + 50 L-Phenylalanine + 49 L-Lysine + 46 L-Tyrosine + 51 L-Threonine + 8 L-Cysteine + 78 L-Leucine + 27 L-Histidine + 47 L-Valine + 44 L-Proline + 58 L-Isoleucine  (cytoplasm)

5596. PAS chr2-1 0778 M8 GLNG Golgi N linked glycosylation I sec Och1p complex (PAS_chr2-1_0778_GLNG_Golgi_N_linked_glycosylation_I_sec_Och1p_complex)
   GDP-D-mannose + PAS_chr2-1_0778_M8 → GDP + PAS_chr2-1_0778_M8_GNG_G1  (Golgi)

5597. PAS chr2-1 0778 M8 GLNG Golgi N linked glycosylation II sec MPOLI complex (PAS_chr2-1_0778_GLNG_Golgi_N_linked_glycosylation_II_sec_MPOLI_complex)
   1.8 GDP-D-mannose + PAS_chr2-1_0778_M8_GNG_G1 → 1.8 GDP + PAS_chr2-1_0778_M8_GNG_G2  (Golgi)

5598. PAS chr2-1 0778 M8 GLNG Golgi N linked glycosylation III sec MPoLII complex (PAS_chr2-1_0778_GLNG_Golgi_N_linked_glycosylation_III_sec_MPoLII_complex)
   6 GDP-D-mannose + PAS_chr2-1_0778_M8_GNG_G2 → 6 GDP + PAS_chr2-1_0778_M8_GNG_G3  (Golgi)

5599. PAS chr2-1 0778 M8 GLNG Golgi N linked glycosylation II sec Mnn2pA complex (PAS_chr2-1_0778_GLNG_Golgi_N_linked_glycosylation_II_sec_Mnn2pA_complex)
   0.2 GDP-D-mannose + PAS_chr2-1_0778_M8_GNG_G3 → 0.2 GDP + PAS_chr2-1_0778_M8_GNG_G4  (Golgi)

5600. PAS_chr2-1_0778_M8_GNG_G4 Mature (PAS_chr2-1_0778_Mature)
   PAS_chr2-1_0778_M8_GNG_G4 → PAS_chr2-1_0778_M8_GNG_G4_mature  (Golgi)

5601. PAS chr2-1 0778 M8 GLNG Golgi N linked glycosylation II sec Mnn2pB complex (PAS_chr2-1_0778_GLNG_Golgi_N_linked_glycosylation_II_sec_Mnn2pB_complex)
   0.2 GDP-D-mannose + PAS_chr2-1_0778_M8_GNG_G3 → 0.2 GDP + PAS_chr2-1_0778_M8_GNG_G4  (Golgi)

5602. PAS chr2-1 0778 M8 GLNG Golgi N linked glycosylation II sec Mnn2pC complex (PAS_chr2-1_0778_GLNG_Golgi_N_linked_glycosylation_II_sec_Mnn2pC_complex)
   0.2 GDP-D-mannose + PAS_chr2-1_0778_M8_GNG_G3 → 0.2 GDP + PAS_chr2-1_0778_M8_GNG_G4  (Golgi)

5603. PAS_chr2-1_0786 folding into m (PAS_chr2-1_0786_folding_m)
   PAS_chr2-1_0786_peptide → PAS_chr2-1_0786_folding  (mitochondrion)

5604. PAS_chr2-1_0786 Misfolding (PAS_chr2-1_0786_misfold_m)
   PAS_chr2-1_0786_folding → PAS_chr2-1_0786_misfolding  (mitochondrion)

5605. PAS_chr2-1_0786 Misfolding (PAS_chr2-1_0786_degradation_misfolding_m)
   PAS_chr2-1_0786_misfolding → PAS_chr2-1_0786_subunit  (mitochondrion)

5606. PAS_chr2-1_0787_degradation_misfolding_c
   PAS_chr2-1_0787_misfolding → PAS_chr2-1_0787_subunit  (cytoplasm)